EMBL GEMs Vagococcus fluvialis bH819: Murein Recycling
Organism: Vagococcus fluvialis bH819
10 reactions and 1 gene.
The model file names no subsystems; reactions are grouped by the subsystem or pathway that their identifiers have in BiGG, VMH, KEGG or MetaCyc, so a group may be only a fragment of its pathway.

1. Murein lytic transglycosylase (murein4p3p) (periplasm) (MLTGY2pp)
   Two linked disacharide tetrapeptide and tripeptide murein units (uncrosslinked, middle of chain) -> N-Acetyl-D-glucosamine(anhydrous)N-Acetylmuramyl-tripeptide + N-Acetyl-D-glucosamine(anhydrous)N-Acetylmuramyl-tetrapeptide  (periplasm)

2. N-Acetyl-D-glucosamine(anhydrous)N-Acetylmuramyl-tripeptide amidase (periplasm) (AGM3PApp)
   N-Acetyl-D-glucosamine(anhydrous)N-Acetylmuramyl-tripeptide + H2O -> L-alanine-D-glutamate-meso-2,6-diaminoheptanedioate + N-Acetyl-D-glucosamine(anhydrous)N-Acetylmuramic acid  (periplasm)

3. GlcNAc-anhMurNAc tripeptide transport in via proton symport (periplasm) (AGM3Pt2pp)
   N-Acetyl-D-glucosamine(anhydrous)N-Acetylmuramyl-tripeptide [periplasm] + H+ [periplasm] -> N-Acetyl-D-glucosamine(anhydrous)N-Acetylmuramyl-tripeptide [cytosol] + H+ [cytosol]

4. N-Acetyl-D-glucosamine(anhydrous)N-Acetylmuramyl-tripeptide beta -1,4-N-acetylglucosaminidase (AGM3PH)
   N-Acetyl-D-glucosamine(anhydrous)N-Acetylmuramyl-tripeptide + H2O -> N-Acetyl-D-glucosamine + 1,6-anhydrous-N-Acetylmuramyl-tripeptide  (cytosol)
   Genes: WP_086952754.1

5. N-acetylglucosamine kinase (ACGAMK), EC 2.7.1.59
   N-Acetyl-D-glucosamine + ATP -> N-Acetyl-D-glucosamine 6-phosphate + ADP + H+  (cytosol)

6. Anhydrous-N-Acetylmuramyl-tripeptide amidase (AM3PA)
   1,6-anhydrous-N-Acetylmuramyl-tripeptide + H2O -> L-alanine-D-glutamate-meso-2,6-diaminoheptanedioate + 1,6-anhydrous-N-Acetylmuramate  (cytosol)

7. UDP-N-acetylmuramate:L-alanyl-gamma-D-glutamyl-meso-diaminopimelate ligase (UM3PL)
   L-alanine-D-glutamate-meso-2,6-diaminoheptanedioate + ATP + UDP-N-acetylmuramate -> ADP + H+ + Phosphate + UDP-N-acetylmuramoyl-L-alanyl-D-gamma-glutamyl-meso-2,6-diaminopimelate  (cytosol)

8. 1,6-anhydrous-N-Acetylmuramate kinase (ANHMK)
   1,6-anhydrous-N-Acetylmuramate + ATP + H2O -> N-acetylmuramate 6-phosphate + ADP + H+  (cytosol)

9. N-Acetyl-D-glucosamine(anhydrous)N-Acetylmuramyl-tetrapeptide amidase (periplasm) (AGM4PApp)
   N-Acetyl-D-glucosamine(anhydrous)N-Acetylmuramyl-tetrapeptide + H2O -> L-alanine-D-glutamate-meso-2,6-diaminoheptanedioate-D-alanine + N-Acetyl-D-glucosamine(anhydrous)N-Acetylmuramic acid  (periplasm)

10. Murein lytic transglycosylase (murein3p3p) (periplasm) (MLTGY3pp)
   Two linked disacharide tripeptide murein units (uncrosslinked, middle of chain) -> 2 N-Acetyl-D-glucosamine(anhydrous)N-Acetylmuramyl-tripeptide  (periplasm)